One subsystem of Lactobacillus plantarum strain PS128 (Tjmoutinho/Lactobacillus), a genome-scale metabolic model of Lactiplantibacillus plantarum: 8 reactions and 7 genes.
The model file names no subsystems; reactions are grouped by the subsystem or pathway that their identifiers have in BiGG, VMH, KEGG or MetaCyc, so a group may be only a fragment of its pathway.

- ATP + Thiamin ⇌ AMP + TPP + H+ in the cytosol. ATP:thiamine diphosphotransferase (EC 2.7.6.2), encoded by 1590_._148_._peg_._651.
- ATP + H+ + Thiamine phosphate ⇌ ADP + TPP in the cytosol. ATP:thiamin-phosphate phosphotransferase (EC 2.7.4.16), encoded by 1590_._148_._peg_._558.
- H2O + Thiamin → H+ + Toxopyrimidine + 4-Methyl-5--2-hydroxyethyl-thiazole in the cytosol. Thiamin hydrolase (EC 3.5.99.2), encoded by 1590_._148_._peg_._1823.
- ATP + Toxopyrimidine ⇌ ADP + H+ + 4-Amino-5-phosphomethyl-2-methylpyrimidine in the cytosol. ATP:4-amino-5-hydroxymethyl-2-methylpyrimidine 5-phosphotransferase (EC 2.7.1.49), encoded by 1590_._148_._peg_._1924.
- ATP + H+ + 4-Amino-5-phosphomethyl-2-methylpyrimidine ⇌ ADP + 4-Amino-2-methyl-5-diphosphomethylpyrimidine in the cytosol. ATP:4-amino-2-methyl-5-phosphomethylpyrimidine phosphotransferase (EC 2.7.4.7), encoded by 1590_._148_._peg_._1924.
- 4-Methyl-5--2-phosphoethyl-thiazole + 4-Amino-2-methyl-5-diphosphomethylpyrimidine ⇌ PPi + Thiamine phosphate in the cytosol. 2-methyl-4-amino-5-hydroxymethylpyrimidine-diphosphate:4-methyl-5-(2-phosphoethyl)-thiazole 2-methyl-4-aminopyridine-5-methenyltransferase (EC 2.5.1.3), encoded by 1590_._148_._peg_._1923.
- ATP + 4-Methyl-5--2-hydroxyethyl-thiazole ⇌ ADP + H+ + 4-Methyl-5--2-phosphoethyl-thiazole in the cytosol. ATP:4-methyl-5-(2-hydroxyethyl)-thiazole 2-phosphotransferase (EC 2.7.1.50), encoded by 1590_._148_._peg_._1925.
- Pyruvate + H+ + Glyceraldehyde3-phosphate → CO2 + 1-deoxy-D-xylulose5-phosphate in the cytosol. 1-Deoxy-D-xylulose-5-phosphate pyruvate-lyase (carboxylating) (EC 2.2.1.7), encoded by 1590_._148_._peg_._2649.

Genes: 1590_._148_._peg_._1923, 1590_._148_._peg_._1924, 1590_._148_._peg_._651, 1590_._148_._peg_._1823, 1590_._148_._peg_._2649, 1590_._148_._peg_._1925, 1590_._148_._peg_._558

Subsystem: Thiamine metabolism